Cardiolipin Biosynthesis CL(i-13:0/23:0/24:0/24:0) (SMP0288151)

Organism: Homo sapiens
Category: Metabolite Pathway / Metabolic

Reactions among these elements
1. Dihydroxyacetone phosphate + NADH => Glycerol 3-phosphate + NAD; catalysed by Glycerol-3-phosphate dehydrogenase [NAD(+)], cytoplasmic (GPD1)
2. Isotridecanoyl-CoA + Glycerol 3-phosphate => Coenzyme A + LysoPA(i-13:0/0:0); catalysed by Glycerol-3-phosphate acyltransferase (GPAM)

Proteins
Glycerol-3-phosphate dehydrogenase [NAD(+)], cytoplasmic (GPD1, P21695); 1-Acyl-sn-glycerol-3-phosphate acyltransferase epsilon (AGPAT5, Q9NUQ2); Phosphatidate cytidylyltransferase 2 (CDS2, O95674); CDP-diacylglycerol--glycerol-3-phosphate 3-phosphatidyltransferase, mitochondrial (PGS1, Q32NB8); Phosphatidylglycerophosphatase and protein-tyrosine phosphatase 1 (PTPMT1, Q8WUK0); Cardiolipin synthase (CRLS1, Q9UJA2); Glycerol-3-phosphate acyltransferase

Genes in the diagram
GPAM

Metabolites
CDP-DG(24:0/24:0); Coenzyme A; Cytidine monophosphate; Cytidine triphosphate; Dihydroxyacetone phosphate; Glycerol 3-phosphate; Hydrogen Ion; Isotridecanoyl-CoA; LysoPA(i-13:0/0:0); NAD; NADH; PG(16:0/16:0); Phosphate; Pyrophosphate; Water

Summary
Cardiolipin (CL) is an important component of the inner mitochondrial membrane where it constitutes about 20% of the total lipid composition. It is essential for the optimal function of numerous enzymes that are involved in mitochondrial energy metabolism (Wikipedia). Cardiolipin biosynthesis occurs mainly in the mitochondria, but there also exists an alternative synthesis route for CDP-diacylglycerol that takes place in the endoplasmic reticulum. This second route may supplement this pathway. All membrane-localized enzymes are coloured dark green in the image. First, dihydroxyacetone phosphate (or glycerone phosphate) from glycolysis is used by the cytosolic enzyme glycerol-3-phosphate dehydrogenase [NAD(+)] to synthesize sn-glycerol 3-phosphate. Second, the mitochondrial outer membrane enzyme glycerol-3-phosphate acyltransferase esterifies an acyl-group to the sn-1 position of sn-glycerol 3-phosphate to form 1-acyl-sn-glycerol 3-phosphate (lysophosphatidic acid or LPA). Third, the enzyme 1-acyl-sn-glycerol-3-phosphate acyltransferase converts LPA into phosphatidic acid (PA or 1,2-diacyl-sn-glycerol 3-phosphate) by esterifying an acyl-group to the sn-2 position of the glycerol backbone. PA is then transferred to the inner mitochondrial membrane to continue cardiolipin synthesis. Fourth, magnesium-dependent phosphatidate cytidylyltransferase catalyzes the conversion of PA into CDP-diacylglycerol. Fifth, CDP-diacylglycerol--glycerol-3-phosphate 3-phosphatidyltransferase synthesizes phosphatidylglycerophosphate (PGP). Sixth, phosphatidylglycerophosphatase and protein-tyrosine phosphatase dephosphorylates PGP to form phosphatidylglycerol (PG). Last, cardiolipin synthase catalyzes the synthesis of cardiolipin by transferring a phosphatidyl group from a second CDP-diacylglycerol to PG. It requires a divalent metal cation cofactor.

References
PMID 16678169, PMID 21173190, PMID 22409430, PMID 18238778, PMID 24549054, PMID 7772607, PMID 14702039, PMID 17974005